Organism: Mus musculus
Category: Metabolic
Propagated by homology from PW039411

Description:
A triglyceride (TG, triacylglycerol, TAG, or triacylglyceride) is an ester derived from glycerol and three fatty acids. Triglycerides are the main constituents of body fat in humans and other animals, as well as vegetable fat. They are also present in the blood to enable the bidirectional transference of adipose fat and blood glucose from the liver, and are a major component of human skin oils. (Wikipedia) De novo biosynthesis of triglycerides is also known as the phosphatidic acid pathway, and it is mainly associated with the liver and adipose tissue. All membrane-localized enzymes are coloured dark green in the image. First, dihydroxyacetone phosphate (or glycerone phosphate) from glycolysis is used by the cytosolic enzyme glycerol-3-phosphate dehydrogenase [NAD(+)] to synthesize sn-glycerol 3-phosphate. Second, the mitochondrial outer membrane enzyme glycerol-3-phosphate acyltransferase esterifies an acyl-group to the sn-1 position of sn-glycerol 3-phosphate to form 1-acyl-sn-glycerol 3-phosphate (lysophosphatidic acid or LPA). The next three steps are localized to the endoplasmic reticulum membrane. The enzyme 1-acyl-sn-glycerol-3-phosphate acyltransferase converts LPA into phosphatidic acid (1,2-diacyl-sn-glycerol 3-phosphate) by esterifying an acyl-group to the sn-2 position of the glycerol backbone. Next, magnesium-dependent phosphatidate phosphatase catalyzes the conversion of phosphatidic acid into diacylglycerol. Last, the enzyme diacylglycerol O-acyltransferase synthesizes triacylglycerol from diacylglycerol and a fatty acyl-CoA.

Reactions among these elements:
1. Dihydroxyacetone phosphate + NADH => Glycerol 3-phosphate + NAD; catalysed by Glycerol-3-phosphate dehydrogenase [NAD(+)], cytoplasmic (Gpd1)
2. Anteisoheneicosanoyl-CoA + Glycerol 3-phosphate => Coenzyme A + LysoPA(a-21:0/0:0); catalysed by Glycerol-3-phosphate acyltransferase (Gpam)
3. LysoPA(a-21:0/0:0) + Isohexadecanoyl-CoA => Coenzyme A + PA(a-21:0/i-16:0); catalysed by 1-Acyl-sn-glycerol-3-phosphate acyltransferase (Agpat2)
4. PA(a-21:0/i-16:0) + Water => DG(a-21:0/i-16:0/0:0) + Phosphate; catalysed by Phosphatidate phosphatase (Lpin1)
5. DG(a-21:0/i-16:0/0:0) + Pentadecanoyl-CoA => TG(a-21:0/i-16:0/15:0) + Coenzyme A; catalysed by Diacylglycerol O-acyltransferase

Proteins:
Glycerol-3-phosphate dehydrogenase [NAD(+)], cytoplasmic (Gpd1, P13707)

Metabolites:
Anteisoheneicosanoyl-CoA; Coenzyme A; DG(a-21:0/i-16:0/0:0); Dihydroxyacetone phosphate; Glycerol 3-phosphate; Hydrogen Ion; Isohexadecanoyl-CoA; LysoPA(a-21:0/0:0); NAD; NADH; PA(a-21:0/i-16:0); Pentadecanoyl-CoA; Phosphate; TG(a-21:0/i-16:0/15:0); Water

Pathway: De Novo Triacylglycerol Biosynthesis TG(a-21:0/i-16:0/15:0) (PW148201)